ec042 (PaulineGHG/aucomana): reactive oxygen species degradation
Organism: an organism or community that the file does not name
4 reactions and 6 genes.

reaction | equation | compartment | EC | gene rule | PMID
(catalase-peroxidase (hydroperoxidase I) | 2 hydrogen peroxide -> 2 H2O + dioxygen | cytosol | - | (EC042_1897) or (EC042_4318) | -
vitamin B12 transport periplasmic protein (putative glutathione peroxidase) | 2 glutathione + hydrogen peroxide -> glutathione disulfide + 2 H2O | cytosol | - | EC042_1877 | -
Fenton reaction | hydrogen peroxide + Fe2+ -> hydroxyl radical + OH- + Fe3+ | cytosol | - | - | -
superoxide dismutase | 2 H+ + 2 superoxide -> hydrogen peroxide + dioxygen | cytosol | - | (EC042_1825) or (EC042_4281) or (EC042_1816) | -